A KEGG organism pathway
Organism: Burkholderia plantarii ATCC 43733 (Prokaryotes > Bacteria > Betaproteobacteria > Burkholderia) (part 5 of 11)
Derived from the reference map by orthology, which does not show that the pathway is active here.

Reaction sequence 61
3. N-Acetylmuramate <=> N-Acetylmuramic acid alpha-1-phosphate. N-Acetylmuramate + ATP <=> N-Acetylmuramic acid alpha-1-phosphate + ADP (R11024, EC 2.7.1.221). Catalysed by N-acetylmuramate 1-kinase: bpln_1g31270.
4. N-Acetylmuramic acid alpha-1-phosphate <=> UDP-N-acetylmuramate. N-Acetylmuramic acid alpha-1-phosphate + UTP <=> UDP-N-acetylmuramate + Diphosphate (R11025, EC 2.7.7.99). Catalysed by N-acetyl-alpha-D-muramate 1-phosphate uridylyltransferase: bpln_1g31280.

Reaction sequence 62
1. 3-Phospho-D-glycerate <=> 3-Phosphonooxypyruvate. 3-Phospho-D-glycerate + NAD+ <=> 3-Phosphonooxypyruvate + NADH + H+ (R01513, EC 1.1.1.95). Catalysed by D-3-phosphoglycerate dehydrogenase / 2-oxoglutarate reductase: bpln_1g01080, bpln_1g34980, bpln_2g15760.
2. 3-Phosphonooxypyruvate <=> O-Phospho-L-serine. O-Phospho-L-serine + 2-Oxoglutarate <=> 3-Phosphonooxypyruvate + L-Glutamate (R04173, EC 2.6.1.52). Catalysed by phosphoserine aminotransferase: bpln_1g08680, bpln_2g03610.
3. O-Phospho-L-serine <=> L-Serine. O-Phospho-L-serine + H2O <=> L-Serine + Orthophosphate (R00582, EC 3.1.3.3). Catalysed by phosphoserine phosphatase: bpln_1g20180.

Reaction sequence 63
1. Chorismate <=> Prephenate (R01715, EC 5.4.99.5). Catalysed by chorismate mutase: bpln_1g08330; chorismate mutase / prephenate dehydratase: bpln_1g07830, bpln_1g08690.
2. Prephenate <=> Phenylpyruvate. Prephenate <=> Phenylpyruvate + H2O + CO2 (R01373, EC 4.2.1.51, 4.2.1.91). Catalysed by cyclohexadienyl dehydratase: bpln_1g00750; chorismate mutase / prephenate dehydratase: bpln_1g07830, bpln_1g08690.
3. Phenylpyruvate <=> L-Phenylalanine. L-Phenylalanine + 2-Oxoglutarate <=> Phenylpyruvate + L-Glutamate (R00694, EC 2.6.1.57, 2.6.1.9). Catalysed by histidinol-phosphate aminotransferase: bpln_1g03210, bpln_1g32050; aromatic-amino-acid transaminase: bpln_1g26640, bpln_2g13600.

Reaction sequence 64
1. L-Glutamate <=> L-Glutamyl 5-phosphate. ATP + L-Glutamate <=> ADP + L-Glutamyl 5-phosphate (R00239, EC 2.7.2.11). Catalysed by glutamate 5-kinase: bpln_1g04580, bpln_2g27670.
2. L-Glutamyl 5-phosphate <=> L-Glutamate 5-semialdehyde. L-Glutamate 5-semialdehyde + Orthophosphate + NADP+ <=> L-Glutamyl 5-phosphate + NADPH + H+ (R03313, EC 1.2.1.41). Catalysed by glutamate-5-semialdehyde dehydrogenase: bpln_1g05200.
3. L-Glutamate 5-semialdehyde <=> (S)-1-Pyrroline-5-carboxylate. L-Glutamate 5-semialdehyde <=> (S)-1-Pyrroline-5-carboxylate + H2O (R03314). Non-enzymatic.
4. (S)-1-Pyrroline-5-carboxylate <=> L-Proline. L-Proline + NADP+ <=> (S)-1-Pyrroline-5-carboxylate + NADPH + H+ (R01251, EC 1.5.1.2). Catalysed by pyrroline-5-carboxylate reductase: bpln_1g05890.

Reaction sequence 65
1. Triacylglycerol <=> 1,2-Diacyl-sn-glycerol. Triacylglycerol + H2O <=> 1,2-Diacyl-sn-glycerol + Fatty acid (R02250, EC 3.1.1.3). Catalysed by triacylglycerol lipase: bpln_2g19180.
2. 1,2-Diacyl-sn-glycerol <=> 1-Acylglycerol. 1,2-Diacyl-sn-glycerol + H2O <=> 1-Acylglycerol + Fatty acid (R02687, EC 3.1.1.3). Catalysed by triacylglycerol lipase: bpln_2g19180.
3. 1-Acylglycerol <=> Glycerol. 1-Acylglycerol + H2O <=> Glycerol + Fatty acid (R01351, EC 3.1.1.23). Catalysed by acylglycerol lipase: bpln_1g08840.

Reaction sequence 66
1. Choline <=> Betaine aldehyde. Choline + Acceptor <=> Betaine aldehyde + Reduced acceptor (R01025, EC 1.1.99.1). Catalysed by choline dehydrogenase: bpln_2g08300.
2. Betaine aldehyde <=> Betaine. Betaine aldehyde + NAD+ + H2O <=> Betaine + NADH + 2 H+ (R02565, EC 1.2.1.8). Catalysed by betaine-aldehyde dehydrogenase: bpln_2g08310, bpln_2g19300. Alternatively: Betaine aldehyde + NADP+ + H2O <=> Betaine + NADPH + 2 H+ (R02566, EC 1.2.1.8). Catalysed by betaine-aldehyde dehydrogenase: bpln_2g08310, bpln_2g19300.

Reaction sequence 67
1. Nitrate <=> Nitrite. Nitrite + Acceptor + H2O <=> Nitrate + Reduced acceptor (R00798, EC 1.7.99.-). Catalysed by nitrate reductase / nitrite oxidoreductase, alpha subunit: bpln_2g23590; nitrate reductase / nitrite oxidoreductase, beta subunit: bpln_2g23600; nitrate reductase gamma subunit: bpln_2g23620. Alternatively: Nitrate + Hydroquinone <=> Nitrite + Quinone + H2O (R09497, EC 1.7.5.1). Catalysed by nitrate reductase / nitrite oxidoreductase, alpha subunit: bpln_2g23590; nitrate reductase / nitrite oxidoreductase, beta subunit: bpln_2g23600; nitrate reductase gamma subunit: bpln_2g23620.
2. Nitrite <=> Ammonia. Ammonia + 3 NAD+ + 2 H2O <=> Nitrite + 3 NADH + 3 H+ (R00787, EC 1.7.1.15). Catalysed by nitrite reductase (NADH) large subunit: bpln_2g17480; nitrite reductase (NADH) small subunit: bpln_2g17470.

Reaction sequence 68
1. (S)-1-Pyrroline-5-carboxylate + Malonyl-CoA <=> (2S,5S)-trans-Carboxymethylproline. Malonyl-CoA + (S)-1-Pyrroline-5-carboxylate + H2O <=> CoA + (2S,5S)-trans-Carboxymethylproline + CO2 (R10485, EC 2.3.1.226). Catalysed by carboxymethylproline synthase: bpln_2g27650.
2. (2S,5S)-trans-Carboxymethylproline <=> (3S,5S)-Carbapenam-3-carboxylic acid. ATP + (2S,5S)-trans-Carboxymethylproline <=> AMP + Diphosphate + (3S,5S)-Carbapenam-3-carboxylic acid (R10556, EC 6.3.3.6). Catalysed by carbapenam-3-carboxylate synthase: bpln_2g27660.
3. (3S,5S)-Carbapenam-3-carboxylic acid <=> (5R)-Carbapen-2-em-3-carboxylate. (3S,5S)-Carbapenam-3-carboxylic acid + 2-Oxoglutarate + Oxygen <=> (5R)-Carbapen-2-em-3-carboxylate + Succinate + CO2 + H2O (R10415, EC 1.14.20.3). Catalysed by (5R)-carbapenem-3-carboxylate synthase: bpln_2g27640.

Reaction sequence 69
1. Phosphatidylethanolamine <=> Phosphatidyl-N-methylethanolamine. S-Adenosyl-L-methionine + Phosphatidylethanolamine <=> S-Adenosyl-L-homocysteine + Phosphatidyl-N-methylethanolamine (R02056, EC 2.1.1.17). Catalysed by phosphatidylethanolamine/phosphatidyl-N-methylethanolamine N-methyltransferase: bpln_1g14490.
2. Phosphatidyl-N-methylethanolamine <=> Phosphatidyl-N-dimethylethanolamine. S-Adenosyl-L-methionine + Phosphatidyl-N-methylethanolamine <=> S-Adenosyl-L-homocysteine + Phosphatidyl-N-dimethylethanolamine (R03424, EC 2.1.1.71). Catalysed by phosphatidylethanolamine/phosphatidyl-N-methylethanolamine N-methyltransferase: bpln_1g14490.
3. Phosphatidyl-N-dimethylethanolamine <=> Phosphatidylcholine. S-Adenosyl-L-methionine + Phosphatidyl-N-dimethylethanolamine <=> S-Adenosyl-L-homocysteine + Phosphatidylcholine (R01320, EC 2.1.1.71). Catalysed by phosphatidylethanolamine/phosphatidyl-N-methylethanolamine N-methyltransferase: bpln_1g14490.

Reaction sequence 70
1. Phosphatidate <=> CDP-diacylglycerol. CTP + Phosphatidate <=> Diphosphate + CDP-diacylglycerol (R01799, EC 2.7.7.41). Catalysed by phosphatidate cytidylyltransferase: bpln_1g24190.
2. CDP-diacylglycerol <=> Phosphatidylserine. CDP-diacylglycerol + L-Serine <=> CMP + Phosphatidylserine (R01800, EC 2.7.8.8). Catalysed by CDP-diacylglycerol---serine O-phosphatidyltransferase: bpln_1g27140.
3. Phosphatidylserine <=> Phosphatidylethanolamine. Phosphatidylserine <=> Phosphatidylethanolamine + CO2 (R02055, EC 4.1.1.65). Catalysed by phosphatidylserine decarboxylase: bpln_1g21230, bpln_1g27150, bpln_2g00490.

Reaction sequence 71
1. Carbamoyl phosphate + L-Ornithine <=> L-Citrulline. Carbamoyl phosphate + L-Ornithine <=> Orthophosphate + L-Citrulline (R01398, EC 2.1.3.3). Catalysed by ornithine carbamoyltransferase: bpln_1g29630.
2. L-Citrulline + L-Aspartate <=> N-(L-Arginino)succinate. ATP + L-Citrulline + L-Aspartate <=> AMP + Diphosphate + N-(L-Arginino)succinate (R01954, EC 6.3.4.5). Catalysed by argininosuccinate synthase: bpln_1g25750, bpln_1g33620.
3. N-(L-Arginino)succinate <=> L-Arginine + Fumarate. N-(L-Arginino)succinate <=> Fumarate + L-Arginine (R01086, EC 4.3.2.1). Catalysed by argininosuccinate lyase: bpln_1g28500.

Reaction sequence 72
1. D-Fructose 6-phosphate <=> D-Mannose 6-phosphate. D-Mannose 6-phosphate <=> D-Fructose 6-phosphate (R00772, EC 5.3.1.8). Catalysed by mannose-1-phosphate guanylyltransferase / mannose-6-phosphate isomerase: bpln_1g06250, bpln_2g06820, bpln_2g22240.
2. D-Mannose 6-phosphate <=> D-Mannose 1-phosphate (R01818, EC 5.4.2.8). Catalysed by phosphomannomutase / phosphoglucomutase: bpln_1g07270.
3. D-Mannose 1-phosphate <=> GDP-mannose. GTP + D-Mannose 1-phosphate <=> Diphosphate + GDP-mannose (R00885, EC 2.7.7.13). Catalysed by mannose-1-phosphate guanylyltransferase / mannose-6-phosphate isomerase: bpln_1g06250, bpln_2g06820, bpln_2g22240.

Reaction sequence 73
1. GDP-mannose <=> GDP-4-dehydro-6-deoxy-D-mannose. GDP-mannose <=> GDP-4-dehydro-6-deoxy-D-mannose + H2O (R00888, EC 4.2.1.47). Catalysed by GDPmannose 4,6-dehydratase: bpln_1g06290, bpln_2g18690.
2. GDP-4-dehydro-6-deoxy-D-mannose <=> GDP-6-deoxy-D-talose. GDP-6-deoxy-D-talose + NAD+ <=> GDP-4-dehydro-6-deoxy-D-mannose + NADH + H+ (R03396, EC 1.1.1.135). Catalysed by GDP-6-deoxy-D-talose 4-dehydrogenase: bpln_1g06320, bpln_2g18700. Alternatively: GDP-6-deoxy-D-talose + NADP+ <=> GDP-4-dehydro-6-deoxy-D-mannose + NADPH + H+ (R03398, EC 1.1.1.135). Catalysed by GDP-6-deoxy-D-talose 4-dehydrogenase: bpln_1g06320, bpln_2g18700.

Reaction sequence 74
1. L-Glutamate <=> gamma-L-Glutamyl-L-cysteine. ATP + L-Glutamate + L-Cysteine <=> ADP + Orthophosphate + gamma-L-Glutamyl-L-cysteine (R00894, EC 6.3.2.2). Catalysed by glutamate---cysteine ligase: bpln_1g32620, bpln_1g35090; glutamate---cysteine ligase / carboxylate-amine ligase: bpln_1g00400.
2. gamma-L-Glutamyl-L-cysteine <=> Glutathione. ATP + gamma-L-Glutamyl-L-cysteine + Glycine <=> ADP + Orthophosphate + Glutathione (R00497, EC 6.3.2.3). Catalysed by glutathione synthase: bpln_1g32610.

Reaction sequence 75
1. L-Proline <=> (S)-1-Pyrroline-5-carboxylate. L-Proline + Quinone <=> (S)-1-Pyrroline-5-carboxylate + Hydroquinone (R01253, EC 1.5.5.2). Catalysed by RHH-type transcriptional regulator, proline utilization regulon repressor / proline dehydrogenase / delta 1-pyrroline-5-carboxylate dehydrogenase: bpln_1g00780.
2. (S)-1-Pyrroline-5-carboxylate <=> L-Glutamate 5-semialdehyde. L-Glutamate 5-semialdehyde <=> (S)-1-Pyrroline-5-carboxylate + H2O (R03314). Non-enzymatic.
3. L-Glutamate 5-semialdehyde <=> L-Glutamate. L-Glutamate 5-semialdehyde + NADP+ + H2O <=> L-Glutamate + NADPH + H+ (R13148, EC 1.2.1.88). Catalysed by RHH-type transcriptional regulator, proline utilization regulon repressor / proline dehydrogenase / delta 1-pyrroline-5-carboxylate dehydrogenase: bpln_1g00780.

Reaction sequence 76 (genes listed for only part of it)
1. Uroporphyrinogen III <=> Precorrin 2. Reaction R03194 (bpln_1g28910, bpln_2g17500, bpln_1g28460), as in step 1 of reaction sequence 9.
2. Precorrin 2 <=> Sirohydrochlorin. Reaction R03947. No gene is listed for this step.
3. Sirohydrochlorin <=> Cobalt-sirohydrochlorin. Sirohydrochlorin + Cobalt ion <=> Cobalt-sirohydrochlorin + 2 H+ (R05807, EC 4.99.1.3). Catalysed by sirohydrochlorin cobaltochelatase: bpln_1g28900.
4. Cobalt-sirohydrochlorin <=> Cobalt-factor III. Cobalt-sirohydrochlorin + S-Adenosyl-L-methionine <=> Cobalt-factor III + S-Adenosyl-L-homocysteine (R05808, EC 2.1.1.151). Catalysed by precorrin-2/cobalt-factor-2 C20-methyltransferase: bpln_1g17190.
5. Cobalt-factor III <=> Cobalt-precorrin 4. S-Adenosyl-L-methionine + Cobalt-factor III + Reduced acceptor <=> S-Adenosyl-L-homocysteine + Cobalt-precorrin 4 + Acceptor (R11580, EC 2.1.1.272). Catalysed by cobalt-precorrin 5A hydrolase / cobalt-factor III methyltransferase / precorrin-3B C17-methyltransferase: bpln_1g17180.
6. Cobalt-precorrin 4 <=> Cobalt-precorrin 5A. Cobalt-precorrin 4 + S-Adenosyl-L-methionine <=> Cobalt-precorrin 5A + S-Adenosyl-L-homocysteine (R05810, EC 2.1.1.271). Catalysed by precorrin-4/cobalt-precorrin-4 C11-methyltransferase: bpln_1g17240.
7. Cobalt-precorrin 5A <=> Cobalt-precorrin 5B. Cobalt-precorrin 5A + H2O <=> Cobalt-precorrin 5B + Acetaldehyde (R07772, EC 3.7.1.12). Catalysed by cobalt-precorrin 5A hydrolase: bpln_1g16990; cobalt-precorrin 5A hydrolase / cobalt-factor III methyltransferase / precorrin-3B C17-methyltransferase: bpln_1g17180.
8. Cobalt-precorrin 5B <=> Cobalt-precorrin 6. Reaction R07773. No gene is listed for this step.
9. Cobalt-precorrin 6 <=> Cobalt-dihydro-precorrin 6. Cobalt-precorrin 6 + NADH + H+ <=> Cobalt-dihydro-precorrin 6 + NAD+ (R05812, EC 1.3.1.106). Catalysed by precorrin-6A/cobalt-precorrin-6A reductase: bpln_1g17230.
10. Cobalt-dihydro-precorrin 6 <=> Cobalt-precorrin 7. Cobalt-dihydro-precorrin 6 + S-Adenosyl-L-methionine <=> Cobalt-precorrin 7 + S-Adenosyl-L-homocysteine + CO2 (R07774, EC 2.1.1.196). Catalysed by precorrin-6B C5,15-methyltransferase / cobalt-precorrin-6B C5,C15-methyltransferase: bpln_1g17220.
11. Cobalt-precorrin 7 <=> Cobalt-precorrin 8. Cobalt-precorrin 7 + S-Adenosyl-L-methionine <=> Cobalt-precorrin 8 + S-Adenosyl-L-homocysteine (R07775, EC 2.1.1.289). Catalysed by precorrin-6B C5,15-methyltransferase / cobalt-precorrin-6B C5,C15-methyltransferase: bpln_1g17220.
12. Cobalt-precorrin 8 <=> Cobyrinate (R05814, EC 5.4.99.60). Catalysed by precorrin-8X/cobalt-precorrin-8 methylmutase: bpln_1g17200.
13. Cobyrinate <=> Cob(II)yrinate a,c diamide. Cobyrinate + 2 L-Glutamine + 2 ATP + 2 H2O <=> Cob(II)yrinate a,c diamide + 2 L-Glutamate + 2 ADP + 2 Orthophosphate (R05815, EC 6.3.5.11). Catalysed by cobyrinic acid a,c-diamide synthase: bpln_1g16970.

Reaction sequence 77 (genes listed for only part of it)
1. UDP-N-acetyl-alpha-D-glucosamine <=> UDP-3-O-(3-hydroxytetradecanoyl)-N-acetylglucosamine. (3R)-3-Hydroxytetradecanoyl-[acyl-carrier protein] + UDP-N-acetyl-alpha-D-glucosamine <=> Acyl-carrier protein + UDP-3-O-(3-hydroxytetradecanoyl)-N-acetylglucosamine (R04567, EC 2.3.1.129). Catalysed by UDP-N-acetylglucosamine acyltransferase: bpln_1g24120.
2. UDP-3-O-(3-hydroxytetradecanoyl)-N-acetylglucosamine <=> UDP-3-O-(3-hydroxytetradecanoyl)-D-glucosamine. UDP-3-O-(3-hydroxytetradecanoyl)-N-acetylglucosamine + H2O <=> UDP-3-O-(3-hydroxytetradecanoyl)-D-glucosamine + Acetate (R04587, EC 3.5.1.108). Catalysed by UDP-3-O-[3-hydroxymyristoyl] N-acetylglucosamine deacetylase: bpln_1g04410, bpln_1g06400.
3. UDP-3-O-(3-hydroxytetradecanoyl)-D-glucosamine <=> UDP-2,3-bis(3-hydroxytetradecanoyl)glucosamine. UDP-3-O-(3-hydroxytetradecanoyl)-D-glucosamine + (3R)-3-Hydroxytetradecanoyl-[acyl-carrier protein] <=> UDP-2,3-bis(3-hydroxytetradecanoyl)glucosamine + Acyl-carrier protein (R04550, EC 2.3.1.191). Catalysed by UDP-3-O-[3-hydroxymyristoyl] glucosamine N-acyltransferase: bpln_1g24140.
4. UDP-2,3-bis(3-hydroxytetradecanoyl)glucosamine <=> Lipid X. UDP-2,3-bis(3-hydroxytetradecanoyl)glucosamine + H2O <=> UMP + Lipid X (R04549, EC 3.6.1.54). Catalysed by UDP-2,3-diacylglucosamine hydrolase: bpln_1g24960.
5. UDP-2,3-bis(3-hydroxytetradecanoyl)glucosamine + Lipid X <=> Lipid A disaccharide. UDP-2,3-bis(3-hydroxytetradecanoyl)glucosamine + Lipid X <=> UDP + Lipid A disaccharide (R04606, EC 2.4.1.182). Catalysed by lipid-A-disaccharide synthase: bpln_1g24110.
6. Lipid A disaccharide <=> 2,3,2'3'-Tetrakis(3-hydroxytetradecanoyl)-D-glucosaminyl-1,6-beta-D-glucosamine 1,4'-bisphosphate. ATP + Lipid A disaccharide <=> ADP + 2,3,2'3'-Tetrakis(3-hydroxytetradecanoyl)-D-glucosaminyl-1,6-beta-D-glucosamine 1,4'-bisphosphate (R04657, EC 2.7.1.130). Catalysed by tetraacyldisaccharide 4'-kinase: bpln_1g29540.
7. 2,3,2'3'-Tetrakis(3-hydroxytetradecanoyl)-D-glucosaminyl-1,6-beta-D-glucosamine 1,4'-bisphosphate <=> 3-Deoxy-D-manno-octulosonyl-lipid IV(A). 2,3,2'3'-Tetrakis(3-hydroxytetradecanoyl)-D-glucosaminyl-1,6-beta-D-glucosamine 1,4'-bisphosphate + CMP-3-deoxy-D-manno-octulosonate <=> 3-Deoxy-D-manno-octulosonyl-lipid IV(A) + CMP (R04658, EC 2.4.99.12). Catalysed by 3-deoxy-D-manno-octulosonic-acid transferase: bpln_1g07300.
8. 3-Deoxy-D-manno-octulosonyl-lipid IV(A) <=> KDO2-lipid IVA. 3-Deoxy-D-manno-octulosonyl-lipid IV(A) + CMP-3-deoxy-D-manno-octulosonate <=> KDO2-lipid IVA + CMP (R05074, EC 2.4.99.13). Catalysed by 3-deoxy-D-manno-octulosonic-acid transferase: bpln_1g07300.
9. KDO2-lipid IVA <=> Lauroyl-KDO2-lipid IV(A). Dodecanoyl-[acyl-carrier protein] + KDO2-lipid IVA <=> Lauroyl-KDO2-lipid IV(A) + Acyl-carrier protein (R05146, EC 2.3.1.241). Catalysed by Kdo2-lipid IVA lauroyltransferase/acyltransferase: bpln_1g34520.
10. Lauroyl-KDO2-lipid IV(A) <=> KDO2-lipid A. Reaction R05075. No gene is listed for this step.

Reaction sequence 78 (genes listed for only part of it)
1. Acetyl-CoA <=> Pyruvate. Reaction R01196. No gene is listed for this step.
2. Pyruvate <=> Phosphoenolpyruvate. ATP + Pyruvate + H2O <=> AMP + Phosphoenolpyruvate + Orthophosphate (R00199, EC 2.7.9.2). Catalysed by pyruvate, water dikinase: bpln_1g24070.
3. Phosphoenolpyruvate <=> Oxaloacetate. Orthophosphate + Oxaloacetate <=> H2O + Phosphoenolpyruvate + CO2 (R00345, EC 4.1.1.31). Catalysed by phosphoenolpyruvate carboxylase: bpln_1g28480.
4. Oxaloacetate <=> (S)-Malate. Reaction R00342 (bpln_2g18990), as in step 10 of reaction sequence 4.
5. (S)-Malate <=> Fumarate. Reaction R01082 (bpln_1g26480, bpln_2g12100, bpln_2g12110, bpln_1g09150), as in step 9 of reaction sequence 4.
6. Fumarate <=> Succinate. Reaction R02164 (bpln_2g18950, bpln_2g18940, bpln_2g18970, bpln_2g18960), as in step 8 of reaction sequence 4.
7. Succinate <=> Succinyl-CoA. Reaction R00405 (bpln_1g30430, bpln_1g30440), as in step 7 of reaction sequence 4.
8. Succinyl-CoA <=> Succinate semialdehyde. Reaction R09280. No gene is listed for this step.
9. Succinate semialdehyde <=> 4-Hydroxybutanoic acid. Reaction R09281. No gene is listed for this step.
10. 4-Hydroxybutanoic acid <=> 4-Hydroxybutyryl-CoA. Reaction R09279. No gene is listed for this step.
11. 4-Hydroxybutyryl-CoA <=> Crotonoyl-CoA. Reaction R10782. No gene is listed for this step.
12. Crotonoyl-CoA <=> (S)-3-Hydroxybutanoyl-CoA. Reaction R03026 (bpln_1g04220), as in step 26 of reaction sequence 2.
13. (S)-3-Hydroxybutanoyl-CoA <=> Acetoacetyl-CoA. Reaction R01975 (bpln_1g22360, bpln_1g31350, bpln_1g32740), as in step 27 of reaction sequence 2.
14. Acetoacetyl-CoA <=> Acetyl-CoA. Reaction R00238 (bpln_1g20210, bpln_1g21310, bpln_1g22340, bpln_1g33180, bpln_2g15920, bpln_1g31340), as in step 28 of reaction sequence 2.

Reaction sequence 79 (genes listed for only part of it)
1. L-Aspartate <=> 4-Phospho-L-aspartate. Reaction R00480 (bpln_1g24880), as in step 1 of reaction sequence 11.
2. 4-Phospho-L-aspartate <=> L-Aspartate 4-semialdehyde. Reaction R02291 (bpln_2g18830), as in step 2 of reaction sequence 11.
3. L-Aspartate 4-semialdehyde <=> L-Homoserine. Reaction R01773 (bpln_1g21920, bpln_2g03660), as in step 3 of reaction sequence 27. Alternatively: Reaction R01775 (bpln_1g21920, bpln_2g03660), as in step 3 of reaction sequence 27.
4. L-Homoserine <=> O-Succinyl-L-homoserine. Succinyl-CoA + L-Homoserine <=> CoA + O-Succinyl-L-homoserine (R01777, EC 2.3.1.46). Catalysed by homoserine O-acetyltransferase/O-succinyltransferase: bpln_1g34660, bpln_2g15860; homoserine O-succinyltransferase/O-acetyltransferase: bpln_2g20630.
5. O-Succinyl-L-homoserine <=> L-Cystathionine. Reaction R03260. No gene is listed for this step.
6. From the product of step 3: L-Homoserine <=> O-Phospho-L-homoserine. Reaction R01771 (bpln_2g21850), as in step 4 of reaction sequence 27.
7. O-Phospho-L-homoserine <=> L-Cystathionine. Reaction R13363. No gene is listed for this step.
8. L-Cystathionine <=> L-Homocysteine. L-Cystathionine + H2O <=> L-Homocysteine + Ammonia + Pyruvate (R01286, EC 4.4.1.13). Catalysed by cysteine-S-conjugate beta-lyase: bpln_1g20190.
9. L-Homocysteine <=> L-Methionine. 5-Methyltetrahydrofolate + L-Homocysteine <=> Tetrahydrofolate + L-Methionine (R00946, EC 2.1.1.13). Catalysed by 5-methyltetrahydrofolate--homocysteine methyltransferase: bpln_1g33060, bpln_1g33070. Alternatively: 5-Methyltetrahydropteroyltri-L-glutamate + L-Homocysteine <=> Tetrahydropteroyltri-L-glutamate + L-Methionine (R04405, EC 2.1.1.14). Catalysed by 5-methyltetrahydropteroyltriglutamate--homocysteine methyltransferase: bpln_2g03820.

Reaction sequence 80 (genes listed for only part of it)
1. D-Ribulose 1,5-bisphosphate <=> 2-Phosphoglycolate + 3-Phospho-D-glycerate. Reaction R03140. No gene is listed for this step.
2. 2-Phosphoglycolate <=> Glycolate. 2-Phosphoglycolate + H2O <=> Glycolate + Orthophosphate (R01334, EC 3.1.3.18). Catalysed by phosphoglycolate phosphatase: bpln_1g04140, bpln_1g09380, bpln_2g16060, bpln_2g25910.
3. Glycolate + Oxygen <=> Glyoxylate + Hydrogen peroxide (R00475, EC 1.1.3.15). Catalysed by glycolate dehydrogenase FAD-linked subunit: bpln_1g05930; glycolate dehydrogenase FAD-binding subunit: bpln_1g05920; glycolate dehydrogenase iron-sulfur subunit: bpln_1g05910.
4. Hydrogen peroxide => Oxygen. 2 Hydrogen peroxide <=> Oxygen + 2 H2O (R00009, EC 1.11.1.6). Catalysed by catalase: bpln_1g00060, bpln_1g05850, bpln_1g10810, bpln_1g14090, bpln_2g02210, bpln_2g03450, bpln_2g27070, bpln_2g27720.
5. From the product of step 3: Glyoxylate + L-Glutamate <=> 2-Oxoglutarate + Glycine. Glycine + 2-Oxoglutarate <=> Glyoxylate + L-Glutamate (R00372, EC 2.6.1.44, 2.6.1.-). Catalysed by alanine-glyoxylate transaminase / serine-glyoxylate transaminase / serine-pyruvate transaminase: bpln_1g12340; 2-aminoadipate transaminase: bpln_1g27980, bpln_2g25400.
Alternative to step 5: Glyoxylate <=> Glycine. L-Alanine + Glyoxylate <=> Pyruvate + Glycine (R00369, EC 2.6.1.44, 2.6.1.-). Catalysed by alanine-glyoxylate transaminase / serine-glyoxylate transaminase / serine-pyruvate transaminase: bpln_1g12340; 2-aminoadipate transaminase: bpln_1g27980, bpln_2g25400.
6. Glycine <=> L-Serine. Reaction R00945 (bpln_1g06620, bpln_2g04230), as in step 4 of reaction sequence 23.
7. L-Serine + Glyoxylate <=> Hydroxypyruvate + Glycine (R00588, EC 2.6.1.45). Catalysed by alanine-glyoxylate transaminase / serine-glyoxylate transaminase / serine-pyruvate transaminase: bpln_1g12340.
8. Hydroxypyruvate <=> D-Glycerate. D-Glycerate + NAD+ <=> Hydroxypyruvate + NADH + H+ (R01388, EC 1.1.1.81). Catalysed by glyoxylate/hydroxypyruvate/2-ketogluconate reductase: bpln_1g09270, bpln_1g19890; glyoxylate/hydroxypyruvate reductase: bpln_1g33340, bpln_2g17000. Alternatively: D-Glycerate + NADP+ <=> Hydroxypyruvate + NADPH + H+ (R01392, EC 1.1.1.79, 1.1.1.81). Catalysed by glyoxylate/hydroxypyruvate/2-ketogluconate reductase: bpln_1g09270, bpln_1g19890; glyoxylate/hydroxypyruvate reductase: bpln_1g33340, bpln_2g17000.
9. D-Glycerate <=> 3-Phospho-D-glycerate. Reaction R01514. No gene is listed for this step.
10. From the product of step 7: Glycine <=> Ammonia. Reaction R01221 (bpln_1g00970, bpln_1g15900, bpln_1g25660, bpln_2g02850, bpln_1g00990, bpln_1g00980), as in step 4 of reaction sequence 50.

Reaction sequence 81 (genes listed for only part of it)
1. GTP <=> 2,5-Diamino-6-(5-phospho-D-ribosylamino)pyrimidin-4(3H)-one. GTP + 4 H2O <=> Formate + 2,5-Diamino-6-(5-phospho-D-ribosylamino)pyrimidin-4(3H)-one + 2 Orthophosphate (R00425, EC 3.5.4.25). Catalysed by GTP cyclohydrolase II: bpln_2g10450; 3,4-dihydroxy 2-butanone 4-phosphate synthase / GTP cyclohydrolase II: bpln_1g07670.
2. 2,5-Diamino-6-(5-phospho-D-ribosylamino)pyrimidin-4(3H)-one <=> 5-Amino-6-(5'-phosphoribosylamino)uracil. 2,5-Diamino-6-(5-phospho-D-ribosylamino)pyrimidin-4(3H)-one + H2O <=> 5-Amino-6-(5'-phosphoribosylamino)uracil + Ammonia (R03459, EC 3.5.4.26). Catalysed by diaminohydroxyphosphoribosylaminopyrimidine deaminase / 5-amino-6-(5-phosphoribosylamino)uracil reductase: bpln_1g07940.
3. 5-Amino-6-(5'-phosphoribosylamino)uracil <=> 5-Amino-6-(5'-phospho-D-ribitylamino)uracil. 5-Amino-6-(5'-phospho-D-ribitylamino)uracil + NADP+ <=> 5-Amino-6-(5'-phosphoribosylamino)uracil + NADPH + H+ (R03458, EC 1.1.1.193). Catalysed by diaminohydroxyphosphoribosylaminopyrimidine deaminase / 5-amino-6-(5-phosphoribosylamino)uracil reductase: bpln_1g07940.
4. 5-Amino-6-(5'-phospho-D-ribitylamino)uracil <=> 5-Amino-6-(1-D-ribitylamino)uracil. Reaction R07280. No gene is listed for this step.
5. New starting compound: D-Ribulose 5-phosphate <=> L-3,4-Dihydroxybutan-2-one 4-phosphate. D-Ribulose 5-phosphate <=> L-3,4-Dihydroxybutan-2-one 4-phosphate + Formate (R07281, EC 4.1.99.12). Catalysed by 3,4-dihydroxy 2-butanone 4-phosphate synthase / GTP cyclohydrolase II: bpln_1g07670.
6. 5-Amino-6-(1-D-ribitylamino)uracil + L-3,4-Dihydroxybutan-2-one 4-phosphate <=> 6,7-Dimethyl-8-(D-ribityl)lumazine. 5-Amino-6-(1-D-ribitylamino)uracil + L-3,4-Dihydroxybutan-2-one 4-phosphate <=> 6,7-Dimethyl-8-(D-ribityl)lumazine + 2 H2O + Orthophosphate (R04457, EC 2.5.1.78). Catalysed by 6,7-dimethyl-8-ribityllumazine synthase: bpln_1g07660, bpln_2g15260.
7. 6,7-Dimethyl-8-(D-ribityl)lumazine <=> Riboflavin. 2 6,7-Dimethyl-8-(D-ribityl)lumazine <=> Riboflavin + 5-Amino-6-(1-D-ribitylamino)uracil (R00066, EC 2.5.1.9). Catalysed by riboflavin synthase: bpln_1g07930.
8. Riboflavin <=> FMN. ATP + Riboflavin <=> ADP + FMN (R00549, EC 2.7.1.26). Catalysed by riboflavin kinase / FMN adenylyltransferase: bpln_1g29200.
9. FMN <=> FAD. ATP + FMN <=> Diphosphate + FAD (R00161, EC 2.7.7.2). Catalysed by riboflavin kinase / FMN adenylyltransferase: bpln_1g29200.

Reaction sequence 82
1. D-Glyceraldehyde 3-phosphate + Pyruvate <=> 1-Deoxy-D-xylulose 5-phosphate. Pyruvate + D-Glyceraldehyde 3-phosphate <=> 1-Deoxy-D-xylulose 5-phosphate + CO2 (R05636, EC 2.2.1.7). Catalysed by 1-deoxy-D-xylulose-5-phosphate synthase: bpln_1g10470, bpln_2g21650.
2. 1-Deoxy-D-xylulose 5-phosphate <=> 2-C-Methyl-D-erythritol 4-phosphate. 2-C-Methyl-D-erythritol 4-phosphate + NADP+ <=> 1-Deoxy-D-xylulose 5-phosphate + NADPH + H+ (R05688, EC 1.1.1.267). Catalysed by 1-deoxy-D-xylulose-5-phosphate reductoisomerase: bpln_1g24180.
3. 2-C-Methyl-D-erythritol 4-phosphate <=> 4-(Cytidine 5'-diphospho)-2-C-methyl-D-erythritol. 2-C-Methyl-D-erythritol 4-phosphate + CTP <=> 4-(Cytidine 5'-diphospho)-2-C-methyl-D-erythritol + Diphosphate (R05633, EC 2.7.7.60). Catalysed by 2-C-methyl-D-erythritol 4-phosphate cytidylyltransferase: bpln_1g22950.
4. 4-(Cytidine 5'-diphospho)-2-C-methyl-D-erythritol <=> 2-Phospho-4-(cytidine 5'-diphospho)-2-C-methyl-D-erythritol. 4-(Cytidine 5'-diphospho)-2-C-methyl-D-erythritol + ATP <=> 2-Phospho-4-(cytidine 5'-diphospho)-2-C-methyl-D-erythritol + ADP (R05634, EC 2.7.1.148). Catalysed by 4-diphosphocytidyl-2-C-methyl-D-erythritol kinase: bpln_1g32010.
5. 2-Phospho-4-(cytidine 5'-diphospho)-2-C-methyl-D-erythritol <=> 2-C-Methyl-D-erythritol 2,4-cyclodiphosphate. 2-Phospho-4-(cytidine 5'-diphospho)-2-C-methyl-D-erythritol <=> 2-C-Methyl-D-erythritol 2,4-cyclodiphosphate + CMP (R05637, EC 4.6.1.12). Catalysed by 2-C-methyl-D-erythritol 2,4-cyclodiphosphate synthase: bpln_1g22940.
6. 2-C-Methyl-D-erythritol 2,4-cyclodiphosphate <=> 1-Hydroxy-2-methyl-2-butenyl 4-diphosphate. 2-C-Methyl-D-erythritol 2,4-cyclodiphosphate + 2 Reduced ferredoxin <=> 1-Hydroxy-2-methyl-2-butenyl 4-diphosphate + H2O + 2 Oxidized ferredoxin (R08689, EC 1.17.7.1). Catalysed by (E)-4-hydroxy-3-methylbut-2-enyl-diphosphate synthase: bpln_1g21530. Alternatively: 1-Hydroxy-2-methyl-2-butenyl 4-diphosphate + H2O + Oxidized flavodoxin <=> 2-C-Methyl-D-erythritol 2,4-cyclodiphosphate + Reduced flavodoxin (R10859, EC 1.17.7.3). Catalysed by (E)-4-hydroxy-3-methylbut-2-enyl-diphosphate synthase: bpln_1g21530.

Name of this pathway: Metabolic pathways - Burkholderia plantarii ATCC 43733
KEGG pathway bpla01100
